One subsystem of Escherichia coli str. K-12 substr. MG1655 merged with RP_model_1_1 (brsynth/rptools), a genome-scale metabolic model of Escherichia coli K-12: 12 reactions and 16 genes.
The model file names no subsystems; reactions are grouped by the subsystem or pathway that their identifiers have in BiGG, VMH, KEGG or MetaCyc, so a group may be only a fragment of its pathway.

1. R27A5E88F, EC 5.1.1.3
   D-glutamate ⇌ L-glutamate  (cytoplasm)
   Genes: MURI_ECOLI
   Rhea 12813, 12814; KEGG R00260; MetaNetX MNXR100288

2. R2A514FF5, EC 6.3.1.2
   NH4(+) + ATP + L-glutamate → H(+) + L-glutamine + ADP + phosphate  (cytoplasm)
   Genes: GLN1B_ECOLI or PUUA_ECOLI
   Rhea 16169, 16170; KEGG R00253; MetaNetX MNXR100024

3. R1D91677F, EC 1.4.1.13, 1.4.7.1, 3.5.1.2, 3.5.1.38, 4.3.3.6, 6.3.4.2, 6.3.5.2, 6.3.5.4, 6.3.5.5
   H2O + L-glutamine → NH4(+) + L-glutamate  (cytoplasm)
   Genes: GLSA1_ECOLI or GLSA2_ECOLI or PABB_ECOLI
   Rhea 15889, 15890; KEGG R00256; MetaNetX MNXR100030

4. R18775C3C, EC 6.3.1.1, 6.3.5.4
   NH4(+) + ATP + L-aspartate → H(+) + diphosphate + AMP + L-asparagine  (cytoplasm)
   Genes: ASNA_ECOLI
   Rhea 11372, 11373; KEGG R00483; MetaNetX MNXR96060

5. R3DEA5779, EC 3.5.1.1, 3.5.1.38, 3.5.5.4
   L-asparagine + H2O → NH4(+) + L-aspartate  (cytoplasm)
   Genes: ASPG1_ECOLI or IAAA_ECOLI
   Rhea 21016, 21017; KEGG R00485; MetaNetX MNXR96056

6. RA9996BE5, EC 1.4.1.13, 1.4.1.3, 1.4.1.4
   H(+) + NH4(+) + 2-oxoglutarate + NADPH ⇌ H2O + NADP(+) + L-glutamate  (cytoplasm)
   Genes: DHE4_ECOLI
   Rhea 11612, 11613; KEGG R00248; MetaNetX MNXR100086

7. R57BBA729, EC 2.6.1.1
   2-oxoglutarate + L-aspartate ⇌ oxaloacetate + L-glutamate  (cytoplasm)
   Genes: AAT_ECOLI
   Rhea 21824, 21825; KEGG R00355; MetaNetX MNXR96079

8. R8C012C2B, EC 6.3.5.4
   H2O + ATP + L-glutamine + L-aspartate → H(+) + diphosphate + AMP + L-asparagine + L-glutamate  (cytoplasm)
   Genes: ASNB_ECOLI
   Rhea 12228, 12229; KEGG R00578; MetaNetX MNXR96059

9. R90B66DB3, EC 4.3.1.1
   L-aspartate → NH4(+) + fumarate  (cytoplasm)
   Genes: ASPA_ECOLI
   Rhea 16601, 16602; KEGG R00490; MetaNetX MNXR96099

10. R83ED5B3, EC 1.4.1.13
   H(+) + 2-oxoglutarate + L-glutamine + NADPH → NADP(+) + 2 L-glutamate  (cytoplasm)
   Genes: GLTB_ECOLI and GLTD_ECOLI
   Rhea 15501, 15502; KEGG R00114; MetaNetX MNXR100291

11. R288ABFC2, EC 1.4.1.13, 1.4.7.1, 3.5.1.2, 3.5.1.38, 4.3.3.6, 6.3.4.2, 6.3.5.2, 6.3.5.4, 6.3.5.5
   H2O + L-glutamine → NH4(+) + L-glutamate  (periplasmic space)
   Genes: ASPG2_ECOLI
   Rhea 15889, 15890; KEGG R00256; MetaNetX MNXR100030

12. R396FA75E, EC 3.5.1.1, 3.5.1.38, 3.5.5.4
   L-asparagine + H2O → NH4(+) + L-aspartate  (periplasmic space)
   Genes: ASPG2_ECOLI
   Rhea 21016, 21017; KEGG R00485; MetaNetX MNXR96056

Genes: ASNA_ECOLI, GLSA1_ECOLI, GLSA2_ECOLI, PABB_ECOLI, MURI_ECOLI, ASPG2_ECOLI, GLN1B_ECOLI, PUUA_ECOLI, ASPG1_ECOLI, IAAA_ECOLI, AAT_ECOLI, GLTB_ECOLI, GLTD_ECOLI, ASNB_ECOLI, ASPA_ECOLI, DHE4_ECOLI

Subsystem: seed:Glutamine, Glutamate, Aspartate and Asparagine Biosynthesis/Oxaloacetate to Aspartate